One subsystem of acIB-AMD-6 (celawson87/reverseEcology), a genome-scale metabolic model of an organism or community that the file does not name: 5 reactions and 4 genes.
The model file names no subsystems; reactions are grouped by the subsystem or pathway that their identifiers have in BiGG, VMH, KEGG or MetaCyc, so a group may be only a fragment of its pathway.

reaction | equation | compartment | EC | gene rule | PMID
O-Phospho-4-hydroxy-L-threonine phospho-lyase (adding water) | H2O + 4-(Phosphonooxy)-threonine → Phosphate + H+ + 4-Hydroxy-L-threonine | cytosol | 4.2.3.1 | acIB-AMD-6_CDS_778 | -
Pyridoxamine-5'-phosphate:oxygen oxidoreductase (deaminating) | H2O + O2 + Pyridoxamine phosphate → NH3 + Pyridoxal phosphate + H2O2 | cytosol | 1.4.3.5 | acIB-AMD-6_CDS_921 | -
D-erythrose 4-phosphate:NAD+ oxidoreductase | H2O + NAD + D-Erythrose4-phosphate → NADH + 2 H+ + 4-Phosphoerythronate | cytosol | 1.2.1.72 | acIB-AMD-6_CDS_622 | -
Pyridoxine 5-phosphate:oxygen oxidoreductase (deaminating) | O2 + Pyridoxine phosphate → Pyridoxal phosphate + H2O2 | cytosol | 1.4.3.5 | acIB-AMD-6_CDS_921 | -
O-Phospho-4-hydroxy-L-threonine:2-oxoglutarate aminotransferase | 2-Oxoglutarate + 4-(Phosphonooxy)-threonine ⇌ L-Glutamate + 2-Oxo-3-hydroxy-4-phosphobutanoate | cytosol | 2.6.1.52 | acIB-AMD-6_CDS_920 | -

Genes: acIB-AMD-6_CDS_778, acIB-AMD-6_CDS_921, acIB-AMD-6_CDS_622, acIB-AMD-6_CDS_920

Subsystem: Vitamin B6 metabolism